Gut microbiome atlas model msp_0138: Galactose metabolism
Organism: Bifidobacterium pseudocatenulatum (metagenomic species pangenome msp_0138)
24 reactions.
The model file names no subsystems; reactions are grouped by the subsystem or pathway that their identifiers have in BiGG, VMH, KEGG or MetaCyc, so a group may be only a fragment of its pathway.

1. UDPglucose 4-epimerase, EC 5.1.3.2
   UDP-glucose <-> UDP-galactose  (cytosol)

2. UDP-D-galactopyranose furanomutase, EC 5.4.99.9
   UDP-galactose <-> UDP-D-galacto-1,4-furanose  (cytosol)

3. UDPglucose:alpha-D-galactose-1-phosphate uridylyltransferase, EC 2.7.7.12
   UDP-glucose + D-Galactose 1-phosphate <-> UDP-galactose + Glucose-1-phosphate  (cytosol)

4. Galactosylglycerol galactohydrolase, EC 3.2.1.22
   H2O + Galactosylglycerol -> Glycerol + Galactose  (cytosol)

5. ATP:D-galactose 1-phosphotransferase, EC 2.7.1.6
   ATP + Galactose -> ADP + D-Galactose 1-phosphate  (cytosol)

6. D-Galactose:NAD+ 1-oxidoreductase, EC 1.1.1.21
   NADH + H+ + Galactose <-> NAD + Dulcose  (cytosol)

7. D-Galactose:NADP+ 1-oxidoreductase, EC 1.1.1.21
   NADPH + H+ + Galactose <-> NADP + Dulcose  (cytosol)

8. 1-alpha-D-Galactosyl-myo-inositol galactohydrolase, EC 3.2.1.22
   H2O + Galactinol -> Galactose + L-Inositol  (cytosol)

9. Epimelibiose galactohydrolase, EC 3.2.1.22
   H2O + Epimelibiose -> Galactose + D-Mannose  (cytosol)

10. Melibiitol galactohydrolase, EC 3.2.1.22
   H2O + Melibiitol -> Galactose + Sorbitol  (cytosol)

11. D-Galactose 6-phosphate ketol-isomerase, EC 5.3.1.26
   6-Phospho-D-galactose <-> D-Tagatose 6-phosphate  (cytosol)

12. ATP:D-tagatose-6-phosphate 1-phosphotransferase, EC 2.7.1.11, 2.7.1.144, 2.7.1.145, 2.7.1.56
   ATP + D-Tagatose 6-phosphate -> ADP + D-Tagatose 1,6-biphosphate  (cytosol)

13. ITP:D-Tagatose 6-phosphate 1-phosphotransferase, EC 2.7.1.11
   ITP + D-Tagatose 6-phosphate <-> IDP + D-Tagatose 1,6-biphosphate  (cytosol)

14. CTP:D-Tagatose 6-phosphate 1-phosphotransferase, EC 2.7.1.11
   CTP + D-Tagatose 6-phosphate -> CDP + D-Tagatose 1,6-biphosphate  (cytosol)

15. UTP:D-Tagatose 6-phosphate 1-phosphotransferase, EC 2.7.1.11
   UTP + D-Tagatose 6-phosphate -> UDP + D-Tagatose 1,6-biphosphate  (cytosol)

16. ATP:2-dehydro-3-deoxy-galactonokinase, EC 2.7.1.58
   ATP + 2-Dehydro-3-deoxy-D-galactonate -> ADP + 2-Dehydro-3-deoxy-D-galactonate 6-phosphate  (cytosol)

17. a-galactosidase (stachyose), EC 3.2.1.22
   H2O + Stachyose -> Galactose + Melitose  (cytosol)

18. Raffinose galactohydrolase, EC 3.2.1.22
   H2O + Melitose -> Sucrose + Galactose  (cytosol)

19. alpha-D-Glucoside glucohydrolase, EC 3.2.1.20, 3.2.1.26, 3.2.1.48
   H2O + Sucrose -> D-Glucose + D-Fructose  (cytosol)

20. Raffinose fructohydrolase, EC 3.2.1.26
   H2O + Melitose -> D-Fructose + Melibiose  (cytosol)

21. alpha-D-Glucoside glucohydrolase, EC 3.2.1.20, 3.2.1.22
   H2O + Melibiose -> D-Glucose + Galactose  (cytosol)

22. Stachyose fructohydrolase, EC 3.2.1.26
   H2O + Stachyose -> D-Fructose + Manninotriose  (cytosol)

23. rxn03838, EC 3.2.1.22
   H2O + Manninotriose -> Galactose + Melibiose  (cytosol)

24. Protein-N(pai)-phosphohistidine:D-Galactosamine, EC 2.7.1.69
   H+ + D-Chondrosamine + Protein N-pros-phosphohistidine -> D-Galactosamine 6-phosphate + Protein histidine  (cytosol)